Cardiolipin Biosynthesis CL(10:0/14:1(11Z)/20:1(11Z)/26:0) (PW004450)

Organism: Saccharomyces cerevisiae S288C
Source: YMDB

Reactions of these enzymes among the pathway's metabolites:
1. PA(10:0/14:1(11Z)) + Hydrogen Ion + Cytidine triphosphate => Pyrophosphate + CDP-DG(10:0/14:1(11Z)); enzyme: Phosphatidate cytidylyltransferase (CDS1), Phosphatidate cytidylyltransferase, mitochondrial (TAM41)
2. CDP-DG(10:0/14:1(11Z)) + Glycerol 3-phosphate => PGP(16:0/16:0) + Hydrogen Ion + Cytidine monophosphate; enzyme: CDP-diacylglycerol--glycerol-3-phosphate 3-phosphatidyltransferase (PGS1)
3. PGP(16:0/16:0) + water => phosphate + PG(16:0/16:0); enzyme: Phosphatidylglycerophosphatase GEP4, mitochondrial (GEP4)
4. PG(16:0/16:0) + CDP-DG(20:1(11Z)/26:0) => Cytidine monophosphate + Hydrogen Ion + CL(10:0/14:1(11Z)/20:1(11Z)/26:0); enzyme: Cardiolipin synthase (CRD1)
5. CL(10:0/14:1(11Z)/20:1(11Z)/26:0) => 1-MLCL(0:0/16:0/16:0/16:0); enzyme: Cld1p (N1P9W4)
6. 2-MLCL(16:0/16:0/16:0/0:0) => CL(10:0/14:1(11Z)/20:1(11Z)/26:0); enzyme: Taz1p (N1NWI7)

Proteins:
Probable 1-acyl-sn-glycerol-3-phosphate acyltransferase (SLC1, YDL052C, P33333); Glycerol-3-phosphate O-acyltransferase 1 (GPT1, YBL011W, P32784); Glycerol-3-phosphate O-acyltransferase 2 (GPT2, YKR067W, P36148); Lysophospholipid acyltransferase (ALE1, YOR175C, Q08548); CDP-diacylglycerol--glycerol-3-phosphate 3-phosphatidyltransferase (PGS1, YCL004W, P25578); Phosphatidate cytidylyltransferase (CDS1, YBR029C, P38221); Cardiolipin synthase (CRD1, YDL142C, Q07560); Lipase 5 (TGL5, YOR081C, Q12043); Lipase 4 (TGL4, YKR089C, P36165); Phosphatidylglycerophosphatase GEP4, mitochondrial (GEP4, YHR100C, P38812); Taz1p (N1NWI7); Cld1p (N1P9W4); Mitochondrial distribution and morphology protein 35 (MDM35, YKL053C-A, O60200); Mitochondrial distribution and morphology protein 10 (MDM10, YAL010C, P18409); Maintenance of mitochondrial morphology protein 1 (MMM1, YLL006W, P41800); Mitochondrial distribution and morphology protein 34 (MDM34, YGL219C, P53083); Phosphatidate cytidylyltransferase, mitochondrial (TAM41, YGR046W, P53230); Protein UPS1, mitochondrial (UPS1, YLR193C, Q05776); Lysophosphatidic acid:oleoyl-CoA acyltransferase 1 (LOA1, YPR139C, Q06508); Mitochondrial distribution and morphology protein 12 (MDM12, YOL009C, Q92328)

Metabolites:
Coenzyme A; Glycerol 3-phosphate; Pyrophosphate; LPA(16:0/0:0); Cytidine triphosphate; Palmityl-CoA; Dihydroxyacetone phosphate; Cytidine monophosphate; NADPH; NADP; hexadec-2-enoyl-CoA; palmitoyl-CoA; hydron; water; phosphate; PA(16:0/16:1(9Z)); CL(10:0/14:1(11Z)/20:1(11Z)/26:0); 1-MLCL(0:0/16:0/16:0/16:0); 2-MLCL(16:0/16:0/16:0/0:0); CDP-DG(10:0/14:1(11Z)); CDP-DG(20:1(11Z)/26:0); PA(10:0/14:1(11Z)); PGP(16:0/16:0); PG(16:0/16:0); Glycerone phosphate